One subsystem of AGORA2 Escherichia coli KTE63, a genome-scale metabolic model of Escherichia coli KTE63, version 2.01: 4 reactions and 2 genes.

- Coniferaldehyde + H2O + NADP+ ⇌ Ferulate + 2 H+ + NADPH in the cytosol. Coniferyl aldehyde:NADP oxidoreductase, encoded by A1SY_RS13340 or WP_000173201.1.
- Coniferaldehyde + H2O + NAD+ ⇌ Ferulate + 2 H+ + NADH in the cytosol. Coniferyl aldehyde:NAD oxidoreductase, encoded by WP_000173201.1 or A1SY_RS13340.
- H2O + NADP+ + Sinapaldehyde ⇌ 2 H+ + NADPH + Sinapate in the cytosol. sinapoyl aldehyde:NADP oxidoreductase, encoded by A1SY_RS13340 or WP_000173201.1.
- H2O + NAD+ + Sinapaldehyde ⇌ 2 H+ + NADH + Sinapate in the cytosol. sinapoyl aldehyde:NAD oxidoreductase, encoded by WP_000173201.1 or A1SY_RS13340.

Subsystem: Phenylpropanoid biosynthesis